HOT1A3_NCBI_EC_numbers_gapfill_model_SEED_model (wosnat/HOT1A3-model): Toluene degradation
Organism: an organism or community that the file does not name
3 reactions and 8 genes.
The model file names no subsystems; reactions are grouped by the subsystem or pathway that their identifiers have in BiGG, VMH, KEGG or MetaCyc, so a group may be only a fragment of its pathway.

1. rxn03878 (rxn03878_c0), EC 4.2.1.-
   H2O + E-Phenylitaconyl-CoA <=> (Hydroxymethylphenyl)succinyl-CoA  (cytosol_0)
   Genes: ACZ81_RS00075

2. (3S)-3-Hydroxyacyl-CoA:NAD+ oxidoreductase (rxn03860_c0), EC 1.1.1.35
   NAD + (Hydroxymethylphenyl)succinyl-CoA <=> NADH + H+ + Benzoylsuccinyl-CoA  (cytosol_0)
   Genes: ACZ81_RS06160

3. rxn03867 (rxn03867_c0), EC 2.3.1.-, 2.3.1.M17
   CoA + Benzoylsuccinyl-CoA <=> H+ + Succinyl-CoA + Benzoyl-CoA  (cytosol_0)
   Genes: ACZ81_RS04785 or ACZ81_RS05590 or ACZ81_RS10455 or ACZ81_RS05380 or ACZ81_RS13790 or ACZ81_RS13925

Genes: ACZ81_RS04785, ACZ81_RS05590, ACZ81_RS10455, ACZ81_RS05380, ACZ81_RS13790, ACZ81_RS13925, ACZ81_RS06160, ACZ81_RS00075